Cardiolipin Biosynthesis CL(20:5(5Z,8Z,11Z,14Z,17Z)/20:4(5Z,8Z,11Z,14Z)/20:4(5Z,8Z,11Z,14Z)/20:2(11Z,14Z)) (SMP0336651)

Organism: Mus musculus
Category: Metabolite Pathway / Metabolic

Description:
Cardiolipin (CL) is an important component of the inner mitochondrial membrane where it constitutes about 20% of the total lipid composition. It is essential for the optimal function of numerous enzymes that are involved in mitochondrial energy metabolism (Wikipedia). Cardiolipin biosynthesis occurs mainly in the mitochondria, but there also exists an alternative synthesis route for CDP-diacylglycerol that takes place in the endoplasmic reticulum. This second route may supplement this pathway. All membrane-localized enzymes are coloured dark green in the image. First, dihydroxyacetone phosphate (or glycerone phosphate) from glycolysis is used by the cytosolic enzyme glycerol-3-phosphate dehydrogenase [NAD(+)] to synthesize sn-glycerol 3-phosphate. Second, the mitochondrial outer membrane enzyme glycerol-3-phosphate acyltransferase esterifies an acyl-group to the sn-1 position of sn-glycerol 3-phosphate to form 1-acyl-sn-glycerol 3-phosphate (lysophosphatidic acid or LPA). Third, the enzyme 1-acyl-sn-glycerol-3-phosphate acyltransferase converts LPA into phosphatidic acid (PA or 1,2-diacyl-sn-glycerol 3-phosphate) by esterifying an acyl-group to the sn-2 position of the glycerol backbone. PA is then transferred to the inner mitochondrial membrane to continue cardiolipin synthesis. Fourth, magnesium-dependent phosphatidate cytidylyltransferase catalyzes the conversion of PA into CDP-diacylglycerol. Fifth, CDP-diacylglycerol--glycerol-3-phosphate 3-phosphatidyltransferase synthesizes phosphatidylglycerophosphate (PGP). Sixth, phosphatidylglycerophosphatase and protein-tyrosine phosphatase dephosphorylates PGP to form phosphatidylglycerol (PG). Last, cardiolipin synthase catalyzes the synthesis of cardiolipin by transferring a phosphatidyl group from a second CDP-diacylglycerol to PG. It requires a divalent metal cation cofactor.

References:
PMID 3027100, PMID 3755721, PMID 3015943, PMID 1721057, PMID 16682971, PMID 16141072